Generic genome-scale metabolic model of Homo sapiens (jyryu3161/troppo): Glycosphingolipid metabolism
Organism: Homo sapiens
9 reactions and 62 genes.

1. HMR_0787, EC 3.2.1.45
   glucosylceramide pool + H2O => ceramide pool + glucose  (lysosome)
   Genes: GBA1 or SAPCD1
   KEGG R01498; MetaNetX MNXR124672

2. Beta-N-Acetylhexosaminidase (HMR_0808), EC 3.2.1.52
   globoside + H2O => globotriaosylceramide + N-acetylgalactosamine  (lysosome)
   Genes: HEXB or HEXD or HEXA
   KEGG R05963; MetaNetX MNXR124158

3. HMR_0804, EC 3.2.1.52
   globotriaosylceramide + H2O => galactose + LacCer pool  (lysosome)
   Genes: HEXB or HEXD or HEXA
   KEGG R05961; MetaNetX MNXR108717, MNXR124159

4. HMR_0924, EC 2.4.1.-
   D-galactosyl-N-acylsphingosine + UDP-galactose => digalactosylceramide + H+ + UDP  (cytosol)
   Genes: GLT8D1 or B4GALT7 or PIGV or PIGB or POMGNT1 or B4GALT1 or UGGT2 or GALNTL5 or GALNT7 or B4GALT2 or A4GNT or B4GALT6 or PIGZ or GLT8D2 or B4GALT4 or GCNT7 or STT3A or UGGT1 or B4GALNT3 or PIGM or OGT or GBGT1 or B3GNT7 or B4GALT5 or B4GALT3 or B3GALT2 or B3GALNT2 or POGLUT1 or STT3B or B4GALNT2 or MGAT5B or B3GNT2 or B3GALT1 or FUT9 or POFUT3 or QTGAL or B3GNT4 or B3GNT5 or B3GNT8 or B3GNT3 or FUT7 or B4GALNT4 or B3GALT5 or B3GLCT or ALG1L1P or FUT4 or POFUT4 or B3GNT6 or GLT6D1 or MGAT4D or B3GNT9 or ALG1L2
   Evidence: PMID 7930586, 7930586, 7930586
   KEGG R04016; MetaNetX MNXR96196

5. HMR_0925, EC 2.4.1.-
   D-galactosyl-N-acylsphingosine + UDP-galactose => digalactosylceramide + H+ + UDP  (Golgi apparatus)
   Genes: GLT8D1 or B4GALT7 or PIGV or PIGB or POMGNT1 or B4GALT1 or UGGT2 or GALNTL5 or GALNT7 or B4GALT2 or A4GNT or B4GALT6 or PIGZ or GLT8D2 or B4GALT4 or GCNT7 or STT3A or UGGT1 or B4GALNT3 or PIGM or OGT or GBGT1 or B3GNT7 or B4GALT5 or B4GALT3 or B3GALT2 or B3GALNT2 or POGLUT1 or STT3B or B4GALNT2 or MGAT5B or B3GNT2 or B3GALT1 or FUT9 or POFUT3 or QTGAL or B3GNT4 or B3GNT5 or B3GNT8 or B3GNT3 or FUT7 or B4GALNT4 or B3GALT5 or B3GLCT or ALG1L1P or FUT4 or POFUT4 or B3GNT6 or GLT6D1 or MGAT4D or B3GNT9 or ALG1L2
   Evidence: PMID 7930586, 7930586, 7930586
   KEGG R04016; MetaNetX MNXR96195

6. HMR_0926, EC 2.4.1.-
   glucosylceramide pool + UDP-galactose => H+ + LacCer pool + UDP  (cytosol)
   Genes: GLT8D1 or B4GALT7 or PIGV or PIGB or POMGNT1 or B4GALT1 or UGGT2 or GALNTL5 or GALNT7 or B4GALT2 or A4GNT or B4GALT6 or PIGZ or GLT8D2 or B4GALT4 or GCNT7 or STT3A or UGGT1 or B4GALNT3 or PIGM or OGT or GBGT1 or B3GNT7 or B4GALT5 or B4GALT3 or B3GALT2 or B3GALNT2 or POGLUT1 or STT3B or B4GALNT2 or MGAT5B or B3GNT2 or B3GALT1 or FUT9 or POFUT3 or QTGAL or B3GNT4 or B3GNT5 or B3GNT8 or B3GNT3 or FUT7 or B4GALNT4 or B3GALT5 or B3GLCT or ALG1L1P or FUT4 or POFUT4 or B3GNT6 or GLT6D1 or MGAT4D or B3GNT9 or ALG1L2
   Evidence: PMID 11172001, 11172001, 11172001
   KEGG R03354; MetaNetX MNXR103718

7. HMR_0826, EC 3.2.1.18
   GM3 + H2O => LacCer pool + N-acetylneuraminate  (lysosome)
   Genes: NEU2 or NEU3 or NEU4 or NEU1
   KEGG R05999; MetaNetX MNXR124673

8. HMR 0835 (HMR_0835)
   GM2 + GM2A => GM2A-GM2  (lysosome)
   Genes: GM2A

9. Beta-N-Acetylhexosaminidase (HMR_0836), EC 3.2.1.52
   GM2A-GM2 + H2O => GM2A + GM3 + N-acetylgalactosamine  (lysosome)
   Genes: HEXB or HEXD or HEXA